One subsystem of Genome-scale model of Yarrowia lipolytica W29 (yhong075-sketch/iyali26_gem), a genome-scale metabolic model of Yarrowia lipolytica: 26 reactions and 25 genes.

reaction | equation | compartment | EC | gene rule | PMID
alanyl-tRNA synthetase | L-alanine + ATP + tRNA(Ala) => AMP + diphosphate + Ala-tRNA(Ala) | cytoplasm | 6.1.1.7 | YALI1_B05571g | -
arginyl-tRNA synthetase | ATP + L-arginine + tRNA(Arg) => AMP + diphosphate + Arg-tRNA(Arg) | cytoplasm | 6.1.1.19 | YALI1_E21345g | -
arginyl-tRNA synthetase | ATP + L-arginine + tRNA(Arg), mitchondrial => AMP + diphosphate + Arg-tRNA(Arg) | mitochondria | 6.1.1.19 | YALI1_E21345g | -
Asparaginyl-tRNA synthetase | ATP + L-asparagine + tRNA(Asn) => AMP + diphosphate + Asn-tRNA(Asn) | cytoplasm | 6.1.1.22 | YALI1_E05907g | -
asparaginyl-tRNA synthetase, miotchondrial | ATP + L-asparagine + tRNA(Asn), mitchondrial => AMP + diphosphate + Asn-tRNA(Asn) | mitochondria | 6.1.1.22 | YALI1_E05833g | -
Aspartyl-tRNA synthetase | ATP + L-aspartate + tRNA(Asp) => AMP + diphosphate + Asp-tRNA(Asp) | cytoplasm | 6.1.1.12 | YALI1_D28087g | -
Aspartyl-tRNA synthetase | ATP + L-aspartate + tRNA(Asp), mitchondrial => AMP + diphosphate + Asp-tRNA(Asp) | mitochondria | 6.1.1.12, 6.1.1.23 | YALI1_F33819g | -
cysteinyl-tRNA synthetase | ATP + L-cysteine + tRNA(Cys) => AMP + diphosphate + Cys-tRNA(Cys) | cytoplasm | 6.1.1.16 | YALI1_D18577g | -
glutaminyl-tRNA synthetase | L-glutamine + ATP + tRNA(Gln) => AMP + diphosphate + Gln-tRNA(Gln) | cytoplasm | 6.1.1.18 | YALI1_C04882g | -
glutamyl-tRNA synthetase | L-glutamate + ATP + tRNA(Glu) => AMP + diphosphate + Glu-tRNA(Glu) | cytoplasm | 6.1.1.17 | YALI1_E33633g | -
glutamyl-tRNA synthetase | L-glutamate + ATP + tRNA(Glu), mitchondrial => AMP + diphosphate + Glu-tRNA(Glu) | mitochondria | 6.1.1.17 | YALI1_E21230g | -
glycyl-tRNA synthetase | ATP + L-glycine + tRNA(Gly) => AMP + diphosphate + Gly-tRNA(Gly) | cytoplasm | 6.1.1.14 | YALI1_E17574g | -
histidyl-tRNA synthetase | ATP + L-histidine + tRNA(His) => AMP + diphosphate + His-tRNA(His) | cytoplasm | 6.1.1.21 | YALI1_E16068g | -
histidyl-tRNA synthetase | ATP + L-histidine + tRNA(His), mitchondrial => AMP + diphosphate + His-tRNA(His) | mitochondria | 6.1.1.21 | YALI1_E16068g | -
lysyl-tRNA synthetase | ATP + L-lysine + tRNA(Lys) => AMP + diphosphate + Lys-tRNA(Lys) | cytoplasm | 6.1.1.6 | YALI1_F21769g | -
lysyl-tRNA synthetase | ATP + L-lysine + tRNA(Lys), mitchondrial => AMP + diphosphate + Lys-tRNA(Lys) | mitochondria | 6.1.1.6 | YALI1_D30570g | -
methionyl-tRNA synthetase | L-methionine + ATP + tRNA(Met) => AMP + diphosphate + Met-tRNA(Met) | cytoplasm | 6.1.1.10 | YALI1_F37354g | -
methionyl-tRNA synthetase | ATP + L-methionine + tRNA(Met), mitchondrial => AMP + diphosphate + Met-tRNA(Met) | mitochondria | 6.1.1.10 | YALI1_D04566g | -
phenylalanyl-tRNA synthetase | ATP + L-phenylalanine + tRNA(Phe) => AMP + diphosphate + Phe-tRNA(Phe) | cytoplasm | 6.1.1.20 | COBRAProtein554 and YALI1_D20473g | -
phenylalanyl-tRNA synthetase | ATP + L-phenylalanine + tRNA(Phe), mitchondrial => AMP + diphosphate + Phe-tRNA(Phe) | mitochondria | 6.1.1.20 | YALI1_C25782g | -
prolyl-tRNA synthetase | ATP + L-proline + tRNA(Pro) => H+_p+1 + AMP + diphosphate + Pro-tRNA(Pro) | cytoplasm | 6.1.1.15 | YALI1_E05929g | -
seryl-tRNA synthetase | ATP + L-serine + tRNA(Ser) => AMP + diphosphate + Ser-tRNA(Ser) | cytoplasm | 6.1.1.11 | YALI1_F03908g | -
threonyl-tRNA synthetase | ATP + L-threonine + tRNA(Thr) => AMP + diphosphate + Thr-tRNA(Thr) | cytoplasm | 6.1.1.3 | YALI1_F14882g | -
threonyl-tRNA synthetase | ATP + L-threonine + tRNA(Thr), mitchondrial => AMP + diphosphate + Thr-tRNA(Thr) | mitochondria | 6.1.1.3 | COBRAProtein641 | -
tyrosyl-tRNA synthetase | ATP + L-tyrosine + tRNA(Tyr) => AMP + diphosphate + Tyr-tRNA(Tyr) | cytoplasm | 6.1.1.1 | YALI1_C21487g | -
tyrosyl-tRNA synthetase | ATP + L-tyrosine + tRNA(Tyr), mitchondrial => AMP + diphosphate + Tyr-tRNA(Tyr) | mitochondria | 6.1.1.1 | YALI1_E34408g | -

Subsystem: Aminoacyl-tRNA biosynthesis